AGORA2 Clostridium hathewayi WAL 18680: Bile acid metabolism
Organism: Clostridium hathewayi WAL 18680
3 reactions and 7 genes.

reaction | equation | compartment | EC | gene rule | PMID
DHOCEHL: 7alpha,12alpha-dihydroxy-3-oxochol-4-enoate hydro-lyase | 7alpha,12alpha-Dihydroxy-3-oxochol-4-enoate <-> H2O + 12alpha-Hydroxy-3-oxochola-4,6-dienoate | cytosol | - | WP_006781138.1 | -
GDCABSHe: Glycodeoxycholate hydrolysis by bile salt hydrolase (EC 3.5.1.24) | Glycodeoxycholic Acid + H2O -> deoxycholic acid + Glycine + H+ | extracellular space | - | HMPREF9473_RS15000 or WP_006779507.1 or HMPREF9473_RS01010 or WP_050810097.1 or HMPREF9473_RS07640 or HMPREF9473_RS23455 | -
TDCABSHe: Taurodeoxycholate hydrolysis by bile salt hydrolase (EC 3.5.1.24) | H2O + Taurodeoxycholic acid -> deoxycholic acid + Taurine | extracellular space | - | HMPREF9473_RS15000 or WP_006779507.1 or HMPREF9473_RS01010 or WP_050810097.1 or HMPREF9473_RS07640 or HMPREF9473_RS23455 | -